One subsystem of AGORA2 Mycobacterium abscessus M156, a genome-scale metabolic model of Mycobacterium abscessus M156, version 2.01: 5 reactions and 7 genes.
Reactions are grouped by the subsystem they have in other AGORA2 strains.

1. UTP-Glucose-1-Phosphate Uridylyltransferase, EC 2.7.7.9
   D-Glucose 1-phosphate + H+ + UTP <=> Diphosphate + UDPglucose  (cytoplasm)
   Genes: Y1S_RS0117710

2. UDPglucose 4-Epimerase, EC 5.1.3.2
   UDPglucose <=> UDP-D-galactose(2-)  (cytoplasm)
   Genes: Y1S_RS0104850 or Y1S_RS0108925 or Y1S_RS0114610

3. Galactose-1-Phosphate Uridylyltransferase, EC 2.7.7.10, 2.7.7.64
   D-galactopyranose 1-phosphate + H+ + UTP <=> Diphosphate + UDP-D-galactose(2-)  (cytoplasm)
   Genes: Y1S_RS0113080

4. b-galactosidase, EC 3.2.1.23
   H2O + Lactose => D-Galactose + D-glucose  (cytoplasm)
   Genes: Y1S_RS0118025

5. Galactokinase, EC 2.7.1.6
   ATP + D-Galactose => ADP + D-galactopyranose 1-phosphate + H+  (cytoplasm)
   Genes: Y1S_RS0113085

Subsystem: Galactose metabolism